Path2Models BMID000000142193: Folate biosynthesis
Organism: Streptococcus pneumoniae SPN994039
20 reactions and 8 genes.
The model assigns no subsystems; reactions are grouped by the KEGG pathway of their KEGG reaction, so a group may be only a fragment of its pathway. Arrows are two-way because the pipeline did not curate directions.

1. dihydrofolate:NAD+ oxidoreductase, EC 1.5.1.3
   H(+) + NADH(2-) + folate <=> dihydrofolate(2-) + NAD(+)  (intracellular)
   Genes: SPN994039_13690

2. 5,6,7,8-tetrahydrofolate:NAD+ oxidoreductase, EC 1.5.1.3
   H(+) + NADH(2-) + dihydrofolate(2-) <=> (6S)-5,6,7,8-tetrahydrofolate + NAD(+)  (intracellular)
   Genes: SPN994039_13690

3. 5,6,7,8-tetrahydrofolate:NAD+ oxidoreductase, EC 1.5.1.3
   2 H(+) + 2 NADH(2-) + folate <=> (6S)-5,6,7,8-tetrahydrofolate + 2 NAD(+)  (intracellular)
   Genes: SPN994039_13690

4. 5,6,7,8-tetrahydrofolate:NADP+ oxidoreductase, EC 1.5.1.3
   H(+) + dihydrofolate(2-) + NADPH <=> NADP(+) + (6S)-5,6,7,8-tetrahydrofolate  (intracellular)
   Genes: SPN994039_13690

5. dihydrofolate:NADP+ oxidoreductase, EC 1.5.1.3
   H(+) + NADPH + folate <=> dihydrofolate(2-) + NADP(+)  (intracellular)
   Genes: SPN994039_13690

6. 7,8-dihydropteroate:L-glutamate ligase (ADP-forming), EC 6.3.2.12, 6.3.2.17
   H(+) + dihydrofolate(2-) + ADP + phosphate <=> ATP + L-glutamate + 7,8-dihydropteroate  (intracellular)
   Genes: SPN994039_02170 or SPN994039_03030

7. 2-amino-4-hydroxy-6-hydroxymethyl-7,8-dihydropteridine-diphosphate:4-aminobenzoate 2-amino-4-hydroxydihydropteridine-6-methenyltransferase, EC 2.5.1.15
   2-Amino-4-hydroxy-6-hydroxymethyl-7,8-dihydropteridine diphosphate + 4-aminobenzoate <=> diphosphate(3-) + 7,8-dihydropteroate  (intracellular)
   Genes: SPN994039_03020

8. 2-amino-4-hydroxy-6-hydroxymethyl-7,8-dihydropteridine:4-aminobenzoate 2-amino-4-hydroxydihydropteridine-6-methenyltransferase, EC 2.5.1.15
   H2O + 7,8-dihydropteroate <=> 4-aminobenzoate + 2-amino-6-(hydroxymethyl)-7,8-dihydropteridin-4-ol  (intracellular)
   Genes: SPN994039_03020

9. ATP:2-amino-4-hydroxy-6-hydroxymethyl-7,8-dihydropteridine 6'-pyrophosphotransferase, EC 2.7.6.3
   H(+) + 2-Amino-4-hydroxy-6-hydroxymethyl-7,8-dihydropteridine diphosphate + AMP <=> ATP + 2-amino-6-(hydroxymethyl)-7,8-dihydropteridin-4-ol  (intracellular)
   Genes: SPN994039_03050

10. 2-amino-4-hydroxy-6-(D-erythro-1,2,3-trihydroxypropyl)-7,8-dihydropteridine glycolaldehyde-lyase, EC 4.1.2.25
   7,8-dihydroneopterin <=> glycolaldehyde + 2-amino-6-(hydroxymethyl)-7,8-dihydropteridin-4-ol  (intracellular)
   Genes: SPN994039_03050

11. 4-amino-4-deoxychorismate pyruvate-lyase, EC 4.1.3.38
   H(+) + pyruvate + 4-aminobenzoate <=> 4-amino-4-deoxychorismate(1-)  (intracellular)
   Genes: SPN994039_06010

12. chorismate:L-glutamine aminotransferase, EC 2.6.1.85
   chorismate(2-) + L-glutamine zwitterion <=> 4-amino-4-deoxychorismate(1-) + L-glutamate  (intracellular)
   Genes: SPN994039_06010

13. Tetrahydrofolyl-[Glu](n):L-glutamate gamma-ligase (ADP-forming), EC 6.3.2.17
   Tetrahydrofolyl-[Glu](n) + ATP + L-glutamate <=> Tetrahydrofolyl-[Glu](n) + ADP + phosphate  (intracellular)
   Genes: SPN994039_02170 or SPN994039_03030

14. Tetrahydrofolate:L-glutamate gamma-ligase (ADP-forming), EC 6.3.2.17
   ATP + (6S)-5,6,7,8-tetrahydrofolate + L-glutamate <=> a tetrahydrofolate-glutamate + ADP + phosphate  (intracellular)
   Genes: SPN994039_02170 or SPN994039_03030

15. 5,6,7,8-tetrahydrofolate:NADP+ oxidoreductase, EC 1.5.1.3
   2 H(+) + 2 NADPH + folate <=> 2 NADP(+) + (6S)-5,6,7,8-tetrahydrofolate  (intracellular)
   Genes: SPN994039_13690

16. 7-aminomethyl-7-carbaguanine:NADP+ oxidoreductase, EC 1.7.1.13
   3 H(+) + 7-cyano-7-deazaguanine + 2 NADPH <=> 7-ammoniomethyl-7-deazaguanine + 2 NADP(+)  (intracellular)
   Genes: SPN994039_15370

17. 2-Amino-4-hydroxy-6-(erythro-1,2,3-trihydroxypropyl) dihydropteridine triphosphate hydrolase, EC 3.5.4.16
   H(+) + H2O + 7,8-dihydroneopterin 3'-triphosphate(4-) <=> 2,5-Diamino-6-(5'-triphosphoryl-3',4'-trihydroxy-2'-oxopentyl)- amino-4-oxopyrimidine  (intracellular)
   Genes: SPN994039_03040

18. 2,5-Diaminopyrimidine nucleoside triphosphate mutase, EC 3.5.4.16
   H(+) + triaminopyrimidine triphosphate <=> 2,5-Diamino-6-(5'-triphosphoryl-3',4'-trihydroxy-2'-oxopentyl)- amino-4-oxopyrimidine  (intracellular)
   Genes: SPN994039_03040

19. GTP 8,9-hydrolase, EC 3.5.4.16
   H(+) + H2O + GTP <=> Formamidopyrimidine nucleoside triphosphate  (intracellular)
   Genes: SPN994039_03040

20. formamidopyrimidine nucleoside triphosphate amidohydrolase, EC 3.5.4.16
   H2O + Formamidopyrimidine nucleoside triphosphate <=> 2 H(+) + formate + triaminopyrimidine triphosphate  (intracellular)
   Genes: SPN994039_03040

Genes: SPN994039_13690, SPN994039_06010, SPN994039_02170, SPN994039_03030, SPN994039_03020, SPN994039_03050, SPN994039_03040, SPN994039_15370